Glutamate metabolism in Campylobacter coli LMG 9854
Subsystem of AGORA2 Campylobacter coli LMG 9854, a genome-scale metabolic model of Campylobacter coli LMG 9854, version 2.01. It holds 10 reactions and 12 genes.

- D-Glutamate ⇌ 5-Oxo-D-proline + H2O in the cytosol. D-Glutamate hydro-lyase (cyclizing), encoded by CCO75_RS08530.
- D-Glutamate ⇌ L-glutamate in the cytosol. glutamate racemase (EC 5.1.1.3), encoded by 887302.3.385.peg.
- 2-Oxoglutarate + L-alanine ⇌ L-glutamate + Pyruvate in the cytosol. L-Alanine Transaminase (EC 2.6.1.2), no gene assigned.
- ATP + L-glutamate + H+ ⇌ ADP + L-Glutamyl 1-phosphate in the cytosol. ATP:L-glutamate 1-phosphotransferase, encoded by CCO75_RS04950 or WP_002800023.1.
- ATP + L-glutamate + Ammonium → ADP + L-glutamine + H+ + phosphate in the cytosol. Glutamine Synthetase (EC 6.3.1.2), encoded by 887302.3.277_18.peg.
- 2 L-glutamate + NADP+ ⇌ 2-Oxoglutarate + L-glutamine + H+ + NADPH in the cytosol. L-Glutamate:NADP+ oxidoreductase (transaminating) (EC 1.4.1.13), encoded by CCO75_RS01385 and CCO75_RS01380.
- 2-Oxoglutarate + L-glutamine + H+ + NADH → 2 L-glutamate + NAD+ in the cytosol. glutamate synthase (NADH2) (EC 1.4.1.13), encoded by 887302.3.1506_1.peg or 887302.3.1507_2.peg.
- L-glutamate + H+ → 4-Aminobutanoate + CO2 in the cytosol. Glutamate Decarboxylase (EC 4.1.1.15), encoded by CCO75_RS00780 or speA [WP_002776646.1].
- 1-Pyrroline-5-carboxylate + 2 H2O + NAD+ → L-glutamate + H+ + NADH in the cytosol. 1-pyrroline-5-carboxylate dehydrogenase (EC 1.5.1.12), encoded by CCO75_RS03530.
- L-Glutamate 5-semialdehyde + H2O + NAD+ → L-glutamate + 2 H+ + NADH in the cytosol. 1-pyrroline-5-carboxylate dehydrogenase (EC 1.5.1.12), encoded by CCO75_RS03530.